A KEGG organism pathway
Organism: Microbacterium sp. PAMC 28756 (Prokaryotes > Bacteria > Actinomycetota > Microbacterium) (part 2 of 7)
The steps and any description are KEGG's general ones. This genome's genes are matched to them by orthology.

Reaction sequence 11
Step 6: 2-C-Methyl-D-erythritol 2,4-cyclodiphosphate <=> 1-Hydroxy-2-methyl-2-butenyl 4-diphosphate. 2-C-Methyl-D-erythritol 2,4-cyclodiphosphate + 2 Reduced ferredoxin <=> 1-Hydroxy-2-methyl-2-butenyl 4-diphosphate + H2O + 2 Oxidized ferredoxin (R08689, EC 1.17.7.1). Catalysed by (E)-4-hydroxy-3-methylbut-2-enyl-diphosphate synthase: AXH82_13280. Alternatively: 1-Hydroxy-2-methyl-2-butenyl 4-diphosphate + H2O + Oxidized flavodoxin <=> 2-C-Methyl-D-erythritol 2,4-cyclodiphosphate + Reduced flavodoxin (R10859, EC 1.17.7.3). Catalysed by (E)-4-hydroxy-3-methylbut-2-enyl-diphosphate synthase: AXH82_13280.
Step 7: 1-Hydroxy-2-methyl-2-butenyl 4-diphosphate <=> Isopentenyl diphosphate. 1-Hydroxy-2-methyl-2-butenyl 4-diphosphate + 2 Reduced ferredoxin + 2 H+ <=> Isopentenyl diphosphate + 2 Oxidized ferredoxin + H2O (R05884, EC 1.17.7.4). Catalysed by 4-hydroxy-3-methylbut-2-en-1-yl diphosphate reductase: AXH82_11875.
Step 8: Isopentenyl diphosphate <=> Dimethylallyl diphosphate (R01123, EC 5.3.3.2). Catalysed by isopentenyl-diphosphate Delta-isomerase: AXH82_01410.

Reaction sequence 12
Step 1: ADP <=> dADP. dADP + Thioredoxin disulfide + H2O <=> Thioredoxin + ADP (R02017, EC 1.17.4.1). Catalysed by ribonucleoside-diphosphate reductase alpha chain: AXH82_03770; ribonucleoside-diphosphate reductase beta chain: AXH82_03765.
Step 2: dADP <=> dATP. ATP + dADP <=> ADP + dATP (R01137, EC 2.7.4.6). Catalysed by nucleoside-diphosphate kinase: AXH82_16235.
Step 3: New starting compound: GDP <=> dGDP. dGDP + Thioredoxin disulfide + H2O <=> GDP + Thioredoxin (R02019, EC 1.17.4.1). Catalysed by ribonucleoside-diphosphate reductase alpha chain: AXH82_03770; ribonucleoside-diphosphate reductase beta chain: AXH82_03765.
Step 4: dGDP <=> dGTP. ATP + dGDP <=> ADP + dGTP (R01857, EC 2.7.4.6). Catalysed by nucleoside-diphosphate kinase: AXH82_16235.
Step 5: New starting compound: CDP <=> dCDP. dCDP + Thioredoxin disulfide + H2O <=> Thioredoxin + CDP (R02024, EC 1.17.4.1). Catalysed by ribonucleoside-diphosphate reductase alpha chain: AXH82_03770; ribonucleoside-diphosphate reductase beta chain: AXH82_03765.
Step 6: dCDP <=> dCTP. ATP + dCDP <=> ADP + dCTP (R02326, EC 2.7.4.6). Catalysed by nucleoside-diphosphate kinase: AXH82_16235.
Step 7: New starting compound: UDP <=> dUDP. dUDP + Thioredoxin disulfide + H2O <=> Thioredoxin + UDP (R02018, EC 1.17.4.1). Catalysed by ribonucleoside-diphosphate reductase alpha chain: AXH82_03770; ribonucleoside-diphosphate reductase beta chain: AXH82_03765.
Step 8: dUDP <=> dUTP. ATP + dUDP <=> ADP + dUTP (R02331, EC 2.7.4.6). Catalysed by nucleoside-diphosphate kinase: AXH82_16235.

Reaction sequence 13 (genes listed for only part of it)
Step 1: Oxaloacetate + Propanoyl-CoA <=> 2-Methylcitrate. 2-Methylcitrate + CoA <=> Propanoyl-CoA + Oxaloacetate + H2O (R00931, EC 2.3.3.5). Catalysed by 2-methylcitrate synthase: AXH82_04320.
Step 2: 2-Methylcitrate <=> 2-Methyl-trans-aconitate. Reaction R11263. No gene is listed for this step.
Step 3: 2-Methyl-trans-aconitate <=> (Z)-But-2-ene-1,2,3-tricarboxylate. Reaction R11264. No gene is listed for this step.
* Alternative to steps 2-3: 2-Methylcitrate <=> (Z)-But-2-ene-1,2,3-tricarboxylate. 2-Methylcitrate <=> (Z)-But-2-ene-1,2,3-tricarboxylate + H2O (R04424, EC 4.2.1.79). Catalysed by 2-methylcitrate dehydratase: AXH82_04330.
Step 4: (Z)-But-2-ene-1,2,3-tricarboxylate <=> (2S,3R)-3-Hydroxybutane-1,2,3-tricarboxylate. (2S,3R)-3-Hydroxybutane-1,2,3-tricarboxylate <=> (Z)-But-2-ene-1,2,3-tricarboxylate + H2O (R04425, EC 4.2.1.99). Catalysed by aconitate hydratase A / 2-methylisocitrate dehydratase: acnA.
Step 5: (2S,3R)-3-Hydroxybutane-1,2,3-tricarboxylate <=> Succinate. (2S,3R)-3-Hydroxybutane-1,2,3-tricarboxylate <=> Pyruvate + Succinate (R00409, EC 4.1.3.30). Catalysed by isocitrate/methylisocitrate lyase: AXH82_02720; methylisocitrate lyase: AXH82_04325.
Step 6: Succinate <=> Fumarate. Reaction R02164 (AXH82_00845, AXH82_09645, AXH82_00850, AXH82_00835, AXH82_00840), as in step 8 of reaction sequence 1.
Step 7: Fumarate <=> (S)-Malate. Reaction R01082 (aspA), as in step 9 of reaction sequence 1.
Step 8: (S)-Malate <=> Oxaloacetate. Reaction R00342 (AXH82_09170), as in step 10 of reaction sequence 1. Alternatively: Reaction R00361 (AXH82_02370), as in step 10 of reaction sequence 1.

Reaction sequence 14
Step 1: D-Fructose 6-phosphate <=> D-Glucosamine 6-phosphate. L-Glutamine + D-Fructose 6-phosphate <=> L-Glutamate + D-Glucosamine 6-phosphate (R00768, EC 2.6.1.16). Catalysed by glutamine---fructose-6-phosphate transaminase (isomerizing): AXH82_10490.
Step 2: D-Glucosamine 6-phosphate <=> alpha-D-Glucosamine 1-phosphate. alpha-D-Glucosamine 1-phosphate <=> D-Glucosamine 6-phosphate (R02060, EC 5.4.2.10). Catalysed by phosphoglucosamine mutase: AXH82_10470.
Step 3: alpha-D-Glucosamine 1-phosphate <=> N-Acetyl-alpha-D-glucosamine 1-phosphate. Acetyl-CoA + alpha-D-Glucosamine 1-phosphate <=> CoA + N-Acetyl-alpha-D-glucosamine 1-phosphate (R05332, EC 2.3.1.157). Catalysed by bifunctional UDP-N-acetylglucosamine pyrophosphorylase / glucosamine-1-phosphate N-acetyltransferase: glmU (AXH82_00950).
Step 4: N-Acetyl-alpha-D-glucosamine 1-phosphate <=> UDP-N-acetyl-alpha-D-glucosamine. UTP + N-Acetyl-alpha-D-glucosamine 1-phosphate <=> Diphosphate + UDP-N-acetyl-alpha-D-glucosamine (R00416, EC 2.7.7.23). Catalysed by bifunctional UDP-N-acetylglucosamine pyrophosphorylase / glucosamine-1-phosphate N-acetyltransferase: glmU.
Step 5: UDP-N-acetyl-alpha-D-glucosamine <=> UDP-N-acetyl-3-(1-carboxyvinyl)-D-glucosamine. Phosphoenolpyruvate + UDP-N-acetyl-alpha-D-glucosamine <=> UDP-N-acetyl-3-(1-carboxyvinyl)-D-glucosamine + Orthophosphate (R00660, EC 2.5.1.7). Catalysed by UDP-N-acetylglucosamine 1-carboxyvinyltransferase: AXH82_14020.
Step 6: UDP-N-acetyl-3-(1-carboxyvinyl)-D-glucosamine <=> UDP-N-acetylmuramate. UDP-N-acetylmuramate + NAD+ <=> UDP-N-acetyl-3-(1-carboxyvinyl)-D-glucosamine + NADH + H+ (R03191, EC 1.3.1.98). Catalysed by UDP-N-acetylmuramate dehydrogenase: AXH82_02775. Alternatively: UDP-N-acetylmuramate + NADP+ <=> UDP-N-acetyl-3-(1-carboxyvinyl)-D-glucosamine + NADPH + H+ (R03192, EC 1.3.1.98). Catalysed by UDP-N-acetylmuramate dehydrogenase: AXH82_02775.

Reaction sequence 15 (genes listed for only part of it)
Step 1: Phosphoenolpyruvate + D-Erythrose 4-phosphate <=> 2-Dehydro-3-deoxy-D-arabino-heptonate 7-phosphate. Phosphoenolpyruvate + D-Erythrose 4-phosphate + H2O <=> 2-Dehydro-3-deoxy-D-arabino-heptonate 7-phosphate + Orthophosphate (R01826, EC 2.5.1.54). Catalysed by 3-deoxy-7-phosphoheptulonate synthase: AXH82_16870.
Step 2: 2-Dehydro-3-deoxy-D-arabino-heptonate 7-phosphate <=> 3-Dehydroquinate. 2-Dehydro-3-deoxy-D-arabino-heptonate 7-phosphate <=> 3-Dehydroquinate + Orthophosphate (R03083, EC 4.2.3.4). Catalysed by 3-dehydroquinate synthase: AXH82_15040.
Step 3: 3-Dehydroquinate <=> 3-Dehydroshikimate. 3-Dehydroquinate <=> 3-Dehydroshikimate + H2O (R03084, EC 4.2.1.10). Catalysed by 3-dehydroquinate dehydratase II: AXH82_15030.
Step 4: 3-Dehydroshikimate <=> Shikimate. Reaction R02413. No gene is listed for this step.
Step 5: Shikimate <=> Shikimate 3-phosphate. ATP + Shikimate <=> ADP + Shikimate 3-phosphate (R02412, EC 2.7.1.71). Catalysed by shikimate kinase: AXH82_15045.
Step 6: Shikimate 3-phosphate <=> 5-O-(1-Carboxyvinyl)-3-phosphoshikimate. Phosphoenolpyruvate + Shikimate 3-phosphate <=> Orthophosphate + 5-O-(1-Carboxyvinyl)-3-phosphoshikimate (R03460, EC 2.5.1.19). Catalysed by 3-phosphoshikimate 1-carboxyvinyltransferase: AXH82_12740.
Step 7: 5-O-(1-Carboxyvinyl)-3-phosphoshikimate <=> Chorismate. 5-O-(1-Carboxyvinyl)-3-phosphoshikimate <=> Chorismate + Orthophosphate (R01714, EC 4.2.3.5). Catalysed by chorismate synthase: AXH82_15050.

Reaction sequence 16
Step 1: Acetyl-CoA + Oxaloacetate <=> Citrate. Reaction R00351 (AXH82_12185, AXH82_04320), as in step 1 of reaction sequence 1.
Step 2: Citrate <=> cis-Aconitate. Reaction R01325 (acnA), as in step 2 of reaction sequence 1.
Step 3: cis-Aconitate <=> Isocitrate. Reaction R01900 (acnA), as in step 2 of reaction sequence 1.
Step 4: Isocitrate <=> Glyoxylate. Isocitrate <=> Succinate + Glyoxylate (R00479, EC 4.1.3.1). Catalysed by isocitrate/methylisocitrate lyase: AXH82_02720.
Step 5: Acetyl-CoA + Glyoxylate <=> (S)-Malate. (S)-Malate + CoA <=> Acetyl-CoA + H2O + Glyoxylate (R00472, EC 2.3.3.9). Catalysed by malate synthase: AXH82_02725.
Step 6: (S)-Malate <=> Oxaloacetate. Reaction R00342 (AXH82_09170), as in step 10 of reaction sequence 1.

Reaction sequence 17
Step 1: UDP <=> dUDP. Reaction R02018 (AXH82_03770, AXH82_03765), as in step 7 of reaction sequence 12.
Step 2: dUDP <=> dUTP. Reaction R02331 (AXH82_16235), as in step 8 of reaction sequence 12.
Step 3: dUTP <=> dUMP. dUTP + H2O <=> dUMP + Diphosphate (R02100, EC 3.6.1.23). Catalysed by dUTP diphosphatase: AXH82_15380.
Step 4: dUMP <=> dTMP. dUMP + 5,10-Methylenetetrahydrofolate <=> Dihydrofolate + dTMP (R02101, EC 2.1.1.45). Catalysed by thymidylate synthase: AXH82_13540.
Step 5: dTMP <=> dTDP. ATP + dTMP <=> ADP + dTDP (R02094, EC 2.7.4.9). Catalysed by dTMP kinase: AXH82_01790.
Step 6: dTDP <=> dTTP. ATP + dTDP <=> ADP + dTTP (R02093, EC 2.7.4.6). Catalysed by nucleoside-diphosphate kinase: AXH82_16235.

Reaction sequence 18
Step 1: Ammonia <=> L-Glutamine. ATP + L-Glutamate + Ammonia <=> ADP + Orthophosphate + L-Glutamine (R00253, EC 6.3.1.2). Catalysed by glutamine synthetase: AXH82_15490, AXH82_15545.
Step 2: L-Glutamine <=> Carbamoyl phosphate. 2 ATP + L-Glutamine + HCO3- + H2O <=> 2 ADP + Orthophosphate + L-Glutamate + Carbamoyl phosphate (R00575, EC 6.3.5.5). Catalysed by carbamoyl-phosphate synthase large subunit: AXH82_10790, carB (AXH82_14975); carbamoyl-phosphate synthase small subunit: AXH82_14980.
Step 3: Carbamoyl phosphate <=> L-Citrulline. Carbamoyl phosphate + L-Ornithine <=> Orthophosphate + L-Citrulline (R01398, EC 2.1.3.3). Catalysed by ornithine carbamoyltransferase: AXH82_00345, AXH82_14760.
Step 4: L-Citrulline <=> N-(L-Arginino)succinate. ATP + L-Citrulline + L-Aspartate <=> AMP + Diphosphate + N-(L-Arginino)succinate (R01954, EC 6.3.4.5). Catalysed by argininosuccinate synthase: AXH82_07105.
Step 5: N-(L-Arginino)succinate <=> L-Arginine. N-(L-Arginino)succinate <=> Fumarate + L-Arginine (R01086, EC 4.3.2.1). Catalysed by argininosuccinate lyase: AXH82_00340.
Step 6: L-Arginine <=> CO2 + Ammonia. L-Arginine + 2 H2O <=> L-Ornithine + CO2 + 2 Ammonia (R13308, EC 3.5.3.27). Catalysed by arginine dihydrolase: AXH82_04210.

Reaction sequence 19
Step 1: L-Glutamate <=> N-Acetyl-L-glutamate. Acetyl-CoA + L-Glutamate <=> CoA + N-Acetyl-L-glutamate (R00259, EC 2.3.1.1). Catalysed by amino-acid N-acetyltransferase: AXH82_03955; glutamate N-acetyltransferase / amino-acid N-acetyltransferase: AXH82_00360.
Step 2: N-Acetyl-L-glutamate <=> N-Acetyl-L-glutamate 5-phosphate. ATP + N-Acetyl-L-glutamate <=> ADP + N-Acetyl-L-glutamate 5-phosphate (R02649, EC 2.7.2.8). Catalysed by acetylglutamate kinase: AXH82_00355.
Step 3: N-Acetyl-L-glutamate 5-phosphate <=> N-Acetyl-L-glutamate 5-semialdehyde. N-Acetyl-L-glutamate 5-semialdehyde + Orthophosphate + NADP+ <=> N-Acetyl-L-glutamate 5-phosphate + NADPH + H+ (R03443, EC 1.2.1.38). Catalysed by N-acetyl-gamma-glutamyl-phosphate reductase: AXH82_00365.
Step 4: N-Acetyl-L-glutamate 5-semialdehyde <=> N-Acetylornithine. N-Acetylornithine + 2-Oxoglutarate <=> N-Acetyl-L-glutamate 5-semialdehyde + L-Glutamate (R02283, EC 2.6.1.11). Catalysed by acetylornithine/N-succinyldiaminopimelate aminotransferase: AXH82_00350.
Step 5: N-Acetylornithine <=> L-Ornithine. N-Acetylornithine + L-Glutamate <=> L-Ornithine + N-Acetyl-L-glutamate (R02282, EC 2.3.1.35). Catalysed by glutamate N-acetyltransferase / amino-acid N-acetyltransferase: AXH82_00360.

Reaction sequence 20
Step 1: IMP <=> Xanthosine 5'-phosphate. IMP + NAD+ + H2O <=> Xanthosine 5'-phosphate + NADH + H+ (R01130, EC 1.1.1.205). Catalysed by IMP dehydrogenase: AXH82_10770, AXH82_10830.
Step 2: Xanthosine 5'-phosphate <=> GMP. ATP + Xanthosine 5'-phosphate + Ammonia <=> AMP + Diphosphate + GMP (R01230, EC 6.3.5.2). Catalysed by GMP synthase (glutamine-hydrolysing): AXH82_03285, AXH82_03530, guaA (AXH82_10850), AXH82_16290. Alternatively: ATP + Xanthosine 5'-phosphate + L-Glutamine + H2O <=> AMP + Diphosphate + GMP + L-Glutamate (R01231, EC 6.3.5.2). Catalysed by GMP synthase (glutamine-hydrolysing): AXH82_03285, AXH82_03530, guaA, AXH82_16290.
Step 3: GMP <=> GDP. ATP + GMP <=> ADP + GDP (R00332, EC 2.7.4.8). Catalysed by guanylate kinase: AXH82_14965.
Step 4: GDP <=> GTP. ATP + GDP <=> ADP + GTP (R00330, EC 2.7.4.6). Catalysed by nucleoside-diphosphate kinase: AXH82_16235.

Reaction sequence 21
Step 1: UMP <=> UDP. ATP + UMP <=> ADP + UDP (R00158, EC 2.7.4.22). Catalysed by uridylate kinase: pyrH (AXH82_14275).
Step 2: UDP <=> UTP. ATP + UDP <=> ADP + UTP (R00156, EC 2.7.4.6). Catalysed by nucleoside-diphosphate kinase: AXH82_16235.
Step 3: UTP <=> CTP. ATP + UTP + Ammonia <=> ADP + Orthophosphate + CTP (R00571, EC 6.3.4.2). Catalysed by CTP synthase: AXH82_00250. Alternatively: ATP + UTP + L-Glutamine + H2O <=> ADP + Orthophosphate + CTP + L-Glutamate (R00573, EC 6.3.4.2). Catalysed by CTP synthase: AXH82_00250.
Step 4: CTP <=> CDP. ATP + CDP <=> ADP + CTP (R00570, EC 2.7.4.6). Catalysed by nucleoside-diphosphate kinase: AXH82_16235.

Reaction sequence 22
Step 1: L-Aspartate <=> Iminoaspartate. L-Aspartate + Oxygen <=> Iminoaspartate + Hydrogen peroxide (R00481, EC 1.4.3.16). Catalysed by L-aspartate oxidase: AXH82_12050.
Step 2: Iminoaspartate <=> Quinolinate. Quinolinate + 2 H2O + Orthophosphate <=> Iminoaspartate + Glycerone phosphate (R04292, EC 2.5.1.72). Catalysed by quinolinate synthase: AXH82_12055.
Step 3: Quinolinate <=> Nicotinate D-ribonucleotide. Nicotinate D-ribonucleotide + Diphosphate + CO2 <=> Quinolinate + 5-Phospho-alpha-D-ribose 1-diphosphate (R03348, EC 2.4.2.19). Catalysed by nicotinate-nucleotide pyrophosphorylase (carboxylating): AXH82_12045.
Step 4: Nicotinate D-ribonucleotide <=> Deamino-NAD+. ATP + Nicotinate D-ribonucleotide <=> Diphosphate + Deamino-NAD+ (R03005, EC 2.7.7.18). Catalysed by nicotinate-nucleotide adenylyltransferase: AXH82_16185.
Step 5: Deamino-NAD+ <=> NAD+. ATP + Deamino-NAD+ + Ammonia <=> AMP + Diphosphate + NAD+ (R00189, EC 6.3.1.5). Catalysed by NAD+ synthase: AXH82_09975.

Reaction sequence 23
Step 1: Pantothenate <=> D-4'-Phosphopantothenate. ATP + Pantothenate <=> ADP + D-4'-Phosphopantothenate (R03018, EC 2.7.1.33). Catalysed by type I pantothenate kinase: AXH82_10485.
Step 2: D-4'-Phosphopantothenate <=> (R)-4'-Phosphopantothenoyl-L-cysteine. CTP + D-4'-Phosphopantothenate + L-Cysteine <=> CMP + Diphosphate + (R)-4'-Phosphopantothenoyl-L-cysteine (R04231, EC 6.3.2.5). Catalysed by phosphopantothenoylcysteine decarboxylase / phosphopantothenate---cysteine ligase: AXH82_04995.
Step 3: (R)-4'-Phosphopantothenoyl-L-cysteine <=> Pantetheine 4'-phosphate. (R)-4'-Phosphopantothenoyl-L-cysteine <=> Pantetheine 4'-phosphate + CO2 (R03269, EC 4.1.1.36). Catalysed by phosphopantothenoylcysteine decarboxylase / phosphopantothenate---cysteine ligase: AXH82_04995.
Step 4: Pantetheine 4'-phosphate <=> Dephospho-CoA. ATP + Pantetheine 4'-phosphate <=> Diphosphate + Dephospho-CoA (R03035, EC 2.7.7.3). Catalysed by pantetheine-phosphate adenylyltransferase: AXH82_14060.
Step 5: Dephospho-CoA <=> CoA. ATP + Dephospho-CoA <=> ADP + CoA (R00130, EC 2.7.1.24). Catalysed by dephospho-CoA kinase: AXH82_16570.

Reaction sequence 24
Step 1: Decaprenol phosphate + UDP-N-acetyl-D-glucosamine <=> GlcNAc-pyrophosphoryldecaprenol. UDP-N-acetyl-D-glucosamine + Decaprenol phosphate <=> UMP + GlcNAc-pyrophosphoryldecaprenol (R12075, EC 2.7.8.35). Catalysed by UDP-GlcNAc:undecaprenyl-phosphate/decaprenyl-phosphate GlcNAc-1-phosphate transferase: AXH82_13160.
Step 2: GlcNAc-pyrophosphoryldecaprenol + dTDP-L-rhamnose <=> Rhamnosyl-N-acetyl-glucosaminyl-decaprenyl diphosphate. dTDP-L-rhamnose + GlcNAc-pyrophosphoryldecaprenol <=> dTDP + Rhamnosyl-N-acetyl-glucosaminyl-decaprenyl diphosphate (R12077, EC 2.4.1.289). Catalysed by N-acetylglucosaminyl-diphospho-decaprenol L-rhamnosyltransferase: AXH82_09235.
Step 3: Rhamnosyl-N-acetyl-glucosaminyl-decaprenyl diphosphate + UDP-alpha-D-galactofuranose <=> Glycolipid 3. UDP-alpha-D-galactofuranose + Rhamnosyl-N-acetyl-glucosaminyl-decaprenyl diphosphate <=> UDP + Glycolipid 3 (R12078, EC 2.4.1.287). Catalysed by rhamnopyranosyl-N-acetylglucosaminyl-diphospho-decaprenol beta-1,3/1,4-galactofuranosyltransferase: AXH82_12555.
Step 4: Glycolipid 3 <=> Glycolipid 4. UDP-alpha-D-galactofuranose + Glycolipid 3 <=> UDP + Glycolipid 4 (R12079, EC 2.4.1.287). Catalysed by rhamnopyranosyl-N-acetylglucosaminyl-diphospho-decaprenol beta-1,3/1,4-galactofuranosyltransferase: AXH82_12555.
Step 5: Glycolipid 4 <=> Glycolipid 5. UDP-alpha-D-galactofuranose + Glycolipid 4 <=> UDP + Glycolipid 5 (R12080, EC 2.4.1.288). Catalysed by galactofuranosylgalactofuranosylrhamnosyl-N-acetylglucosaminyl-diphospho-decaprenol beta-1,5/1,6-galactofuranosyltransferase: AXH82_12560.

Reaction sequence 25
Step 1: L-Glutamate <=> 4-Aminobutanoate. L-Glutamate <=> 4-Aminobutanoate + CO2 (R00261, EC 4.1.1.15). Catalysed by glutamate decarboxylase: AXH82_04650.
Step 2: 4-Aminobutanoate <=> Succinate semialdehyde. 4-Aminobutanoate + 2-Oxoglutarate <=> Succinate semialdehyde + L-Glutamate (R01648, EC 2.6.1.19). Catalysed by 4-aminobutyrate aminotransferase / (S)-3-amino-2-methylpropionate transaminase / 5-aminovalerate transaminase: AXH82_02660, AXH82_03520.
Step 3: Succinate semialdehyde <=> Succinate. Succinate semialdehyde + NAD+ + H2O <=> Succinate + NADH + H+ (R00713, EC 1.2.1.16). Catalysed by succinate-semialdehyde dehydrogenase / glutarate-semialdehyde dehydrogenase: AXH82_02635, AXH82_02640. Alternatively: Succinate semialdehyde + NADP+ + H2O <=> Succinate + NADPH + H+ (R00714, EC 1.2.1.16, 1.2.1.79). Catalysed by succinate-semialdehyde dehydrogenase / glutarate-semialdehyde dehydrogenase: AXH82_02635, AXH82_02640.

Reaction sequence 26
Step 1: IMP <=> N6-(1,2-Dicarboxyethyl)-AMP. GTP + IMP + L-Aspartate <=> GDP + Orthophosphate + N6-(1,2-Dicarboxyethyl)-AMP (R01135, EC 6.3.4.4). Catalysed by adenylosuccinate synthase: AXH82_07395.
Step 2: N6-(1,2-Dicarboxyethyl)-AMP <=> AMP. N6-(1,2-Dicarboxyethyl)-AMP <=> Fumarate + AMP (R01083, EC 4.3.2.2). Catalysed by adenylosuccinate lyase: AXH82_05925.
Step 3: AMP <=> ADP. ATP + AMP <=> 2 ADP (R00127, EC 2.7.4.3). Catalysed by adenylate kinase: AXH82_02885.
Step 4: ADP <=> ATP. ATP + NDP <=> ADP + Nucleoside triphosphate (R00331, EC 2.7.4.6). Catalysed by nucleoside-diphosphate kinase: AXH82_16235.

Reaction sequence 27 (genes listed for only part of it)
Step 1: L-Histidine <=> Urocanate. L-Histidine <=> Urocanate + Ammonia (R01168, EC 4.3.1.3). Catalysed by histidine ammonia-lyase: AXH82_03850.
Step 2: Urocanate <=> 4-Imidazolone-5-propanoate. 4-Imidazolone-5-propanoate <=> Urocanate + H2O (R02914, EC 4.2.1.49). Catalysed by urocanate hydratase: AXH82_03845.
Step 3: 4-Imidazolone-5-propanoate <=> N-Formimino-L-glutamate. 4-Imidazolone-5-propanoate + H2O <=> N-Formimino-L-glutamate (R02288, EC 3.5.2.7). Catalysed by imidazolonepropionase: AXH82_03840.
Step 4: N-Formimino-L-glutamate <=> N-Formyl-L-glutamate. Reaction R02286. No gene is listed for this step.
Step 5: N-Formyl-L-glutamate <=> L-Glutamate. Reaction R00525. No gene is listed for this step.
* Alternative to steps 4-5: N-Formimino-L-glutamate <=> L-Glutamate. N-Formimino-L-glutamate + H2O <=> L-Glutamate + Formamide (R02285, EC 3.5.3.8). Catalysed by formiminoglutamase: AXH82_03835.

Reaction sequence 28
Step 1: alpha-D-Glucose <=> alpha-D-Glucose 6-phosphate. Reaction R01786 (AXH82_04925, AXH82_06080, AXH82_07500, AXH82_08160, AXH82_11075, AXH82_13835), as in step 1 of reaction sequence 4. Alternatively: Reaction R02189 (AXH82_15555), as in step 1 of reaction sequence 4.
Step 2: alpha-D-Glucose 6-phosphate <=> D-Glucose 1-phosphate. D-Glucose 1-phosphate <=> alpha-D-Glucose 6-phosphate (R00959, EC 5.4.2.2). Catalysed by phosphoglucomutase: AXH82_04035.
Step 3: D-Glucose 1-phosphate <=> UDP-glucose. UTP + D-Glucose 1-phosphate <=> Diphosphate + UDP-glucose (R00289, EC 2.7.7.9). Catalysed by UTP--glucose-1-phosphate uridylyltransferase: AXH82_01350.

Reaction sequence 29
Step 1: Glycine + Lipoylprotein <=> [Protein]-S8-aminomethyldihydrolipoyllysine + CO2 (R03425, EC 1.4.4.2). Catalysed by glycine cleavage system P protein (glycine dehydrogenase): AXH82_12100.
Step 2: [Protein]-S8-aminomethyldihydrolipoyllysine + Tetrahydrofolate <=> Dihydrolipoylprotein + 5,10-Methylenetetrahydrofolate + Ammonia (R04125, EC 2.1.2.10). Catalysed by glycine cleavage system T protein (aminomethyltransferase): AXH82_12090.
Step 3: Dihydrolipoylprotein <=> Lipoylprotein. Dihydrolipoylprotein + NAD+ <=> Lipoylprotein + NADH + H+ (R03815, EC 1.8.1.4). Catalysed by dihydrolipoyl dehydrogenase: AXH82_15455.
Step 4: From the substrate of step 2: Glycine + Tetrahydrofolate <=> Ammonia + 5,10-Methylenetetrahydrofolate. Glycine + Tetrahydrofolate + NAD+ <=> 5,10-Methylenetetrahydrofolate + Ammonia + CO2 + NADH + H+ (R01221, EC 1.4.1.27). Catalysed by glycine cleavage system P protein (glycine dehydrogenase): AXH82_12100; dihydrolipoyl dehydrogenase: AXH82_15455; glycine cleavage system T protein (aminomethyltransferase): AXH82_12090; glycine cleavage system H protein: AXH82_12095.

Reaction sequence 30
Step 1: D-Galactose <=> alpha-D-Galactose (R10619, EC 5.1.3.3). Catalysed by aldose 1-epimerase: AXH82_08885.
Step 2: alpha-D-Galactose <=> alpha-D-Galactose 1-phosphate. ATP + alpha-D-Galactose <=> ADP + alpha-D-Galactose 1-phosphate (R01092, EC 2.7.1.6). Catalysed by galactokinase: AXH82_04115.
Step 3: alpha-D-Galactose 1-phosphate + UDP-glucose <=> UDP-alpha-D-galactose + D-Glucose 1-phosphate. UDP-glucose + alpha-D-Galactose 1-phosphate <=> D-Glucose 1-phosphate + UDP-alpha-D-galactose (R00955, EC 2.7.7.12). Catalysed by UDPglucose--hexose-1-phosphate uridylyltransferase: AXH82_04110.
Step 4: UDP-alpha-D-galactose <=> UDP-glucose. UDP-glucose <=> UDP-alpha-D-galactose (R00291, EC 5.1.3.2). Catalysed by UDP-glucose 4-epimerase: AXH82_04120, AXH82_12565.

Reaction sequence 31
Step 1: 3-Methyl-2-oxobutanoic acid + Acetyl-CoA <=> alpha-Isopropylmalate. alpha-Isopropylmalate + CoA <=> Acetyl-CoA + 3-Methyl-2-oxobutanoic acid + H2O (R01213, EC 2.3.3.13). Catalysed by 2-isopropylmalate synthase: AXH82_10530, AXH82_15955.
Step 2: alpha-Isopropylmalate => (2R,3S)-3-Isopropylmalate. alpha-Isopropylmalate <=> 2-Isopropylmaleate + H2O (R03968, EC 4.2.1.33). Catalysed by 3-isopropylmalate/(R)-2-methylmalate dehydratase large subunit: AXH82_14010; 3-isopropylmalate/(R)-2-methylmalate dehydratase small subunit: AXH82_14015. Then: (2R,3S)-3-Isopropylmalate <=> 2-Isopropylmaleate + H2O (R04001, EC 4.2.1.33). Catalysed by 3-isopropylmalate/(R)-2-methylmalate dehydratase large subunit: AXH82_14010; 3-isopropylmalate/(R)-2-methylmalate dehydratase small subunit: AXH82_14015.
Step 3: (2R,3S)-3-Isopropylmalate <=> 4-Methyl-2-oxopentanoate. (2R,3S)-3-Isopropylmalate + NAD+ <=> (2S)-2-Isopropyl-3-oxosuccinate + NADH + H+ (R04426, EC 1.1.1.85). Catalysed by 3-isopropylmalate dehydrogenase: AXH82_13890. Then: 4-Methyl-2-oxopentanoate + CO2 <=> (2S)-2-Isopropyl-3-oxosuccinate (R01652). Non-enzymatic.

Reaction sequence 32
Step 1: D-Glucose 1-phosphate <=> dTDP-glucose. dTTP + D-Glucose 1-phosphate <=> Diphosphate + dTDP-glucose (R02328, EC 2.7.7.24). Catalysed by glucose-1-phosphate thymidylyltransferase: AXH82_12490.
Step 2: dTDP-glucose <=> dTDP-4-oxo-6-deoxy-D-glucose. dTDP-glucose <=> dTDP-4-oxo-6-deoxy-D-glucose + H2O (R06513, EC 4.2.1.46). Catalysed by dTDP-glucose 4,6-dehydratase: AXH82_12485.
Step 3: dTDP-4-oxo-6-deoxy-D-glucose <=> dTDP-4-dehydro-beta-L-rhamnose (R06514, EC 5.1.3.13). Catalysed by dTDP-4-dehydrorhamnose 3,5-epimerase/reductase: AXH82_12480.
Step 4: dTDP-4-dehydro-beta-L-rhamnose <=> dTDP-L-rhamnose. dTDP-L-rhamnose + NADP+ <=> dTDP-4-dehydro-beta-L-rhamnose + NADPH + H+ (R02777, EC 1.1.1.133). Catalysed by dTDP-4-dehydrorhamnose 3,5-epimerase/reductase: AXH82_12480.

Reaction sequence 33
Step 1: Octanoyl-[acp] <=> [Lipoyl-carrier protein E2]-N6-octanoyl-L-lysine. Octanoyl-[acp] + Lipoyl-carrier protein E2 <=> [Lipoyl-carrier protein E2]-N6-octanoyl-L-lysine + Acyl-carrier protein (R12427, EC 2.3.1.181). Catalysed by lipoyl(octanoyl) transferase: AXH82_14130.
Step 2: [Lipoyl-carrier protein E2]-N6-octanoyl-L-lysine <=> Enzyme N6-(dihydrolipoyl)lysine. [Lipoyl-carrier protein E2]-N6-octanoyl-L-lysine + [Fe-S] cluster scaffold protein carrying a [4Fe-4S]2+ cluster + 2 S-Adenosyl-L-methionine + 2 Reduced [2Fe-2S] ferredoxin + 8 H+ <=> Enzyme N6-(dihydrolipoyl)lysine + [Fe-S] cluster scaffold protein + 2 Hydrogen sulfide + 4 Fe2+ + 2 L-Methionine + 2 5'-Deoxyadenosine + 2 Oxidized [2Fe-2S] ferredoxin (R12423, EC 2.8.1.8). Catalysed by lipoyl synthase: AXH82_14125.
Step 3: From the substrate of step 1: Octanoyl-[acp] <=> [Glycine cleavage system H]-N6-octanoyl-L-lysine. Octanoyl-[acp] + Glycine cleavage system H <=> [Glycine cleavage system H]-N6-octanoyl-L-lysine + Acyl-carrier protein (R12428, EC 2.3.1.181). Catalysed by lipoyl(octanoyl) transferase: AXH82_14130.
Step 4: [Glycine cleavage system H]-N6-octanoyl-L-lysine <=> Dihydrolipoylprotein. [Glycine cleavage system H]-N6-octanoyl-L-lysine + [Fe-S] cluster scaffold protein carrying a [4Fe-4S]2+ cluster + 2 S-Adenosyl-L-methionine + 2 Reduced [2Fe-2S] ferredoxin + 8 H+ <=> Dihydrolipoylprotein + [Fe-S] cluster scaffold protein + 2 Hydrogen sulfide + 4 Fe2+ + 2 L-Methionine + 2 5'-Deoxyadenosine + 2 Oxidized [2Fe-2S] ferredoxin (R12424, EC 2.8.1.8). Catalysed by lipoyl synthase: AXH82_14125.

Reaction sequence 34
Step 1: 5-(2-Hydroxyethyl)-4-methylthiazole <=> 4-Methyl-5-(2-phosphooxyethyl)thiazole. ATP + 5-(2-Hydroxyethyl)-4-methylthiazole <=> ADP + 4-Methyl-5-(2-phosphooxyethyl)thiazole (R04448, EC 2.7.1.50). Catalysed by hydroxyethylthiazole kinase: AXH82_00375.
Step 2: New starting compound: 4-Amino-5-hydroxymethyl-2-methylpyrimidine <=> 4-Amino-2-methyl-5-(phosphooxymethyl)pyrimidine. ATP + 4-Amino-5-hydroxymethyl-2-methylpyrimidine <=> ADP + 4-Amino-2-methyl-5-(phosphooxymethyl)pyrimidine (R03471, EC 2.7.1.49). Catalysed by hydroxymethylpyrimidine kinase / phosphomethylpyrimidine kinase / thiamine-phosphate diphosphorylase: AXH82_00370.
Step 3: 4-Amino-2-methyl-5-(phosphooxymethyl)pyrimidine <=> 4-Amino-5-hydroxymethyl-2-methylpyrimidine diphosphate. ATP + 4-Amino-2-methyl-5-(phosphooxymethyl)pyrimidine <=> ADP + 4-Amino-5-hydroxymethyl-2-methylpyrimidine diphosphate (R04509, EC 2.7.4.7). Catalysed by hydroxymethylpyrimidine kinase / phosphomethylpyrimidine kinase / thiamine-phosphate diphosphorylase: AXH82_00370.
Step 4: 4-Amino-5-hydroxymethyl-2-methylpyrimidine diphosphate + 4-Methyl-5-(2-phosphooxyethyl)thiazole <=> Thiamin monophosphate. 4-Amino-5-hydroxymethyl-2-methylpyrimidine diphosphate + 4-Methyl-5-(2-phosphooxyethyl)thiazole <=> Diphosphate + Thiamin monophosphate (R03223, EC 2.5.1.3). Catalysed by hydroxymethylpyrimidine kinase / phosphomethylpyrimidine kinase / thiamine-phosphate diphosphorylase: AXH82_00370.

Reaction sequence 35
Step 1: 3-Phospho-D-glycerate <=> 3-Phosphonooxypyruvate. 3-Phospho-D-glycerate + NAD+ <=> 3-Phosphonooxypyruvate + NADH + H+ (R01513, EC 1.1.1.95). Catalysed by D-3-phosphoglycerate dehydrogenase / 2-oxoglutarate reductase: AXH82_04450, AXH82_07855, AXH82_08920, AXH82_13875.
Step 2: 3-Phosphonooxypyruvate <=> O-Phospho-L-serine. O-Phospho-L-serine + 2-Oxoglutarate <=> 3-Phosphonooxypyruvate + L-Glutamate (R04173, EC 2.6.1.52). Catalysed by phosphoserine aminotransferase: AXH82_01470.

This pathway is Metabolic pathways - Microbacterium sp. PAMC 28756.
KEGG pathway mip01100
